# Lipoic acid metabolism - Streptococcus sp. KHUD_015
KEGG pathway stku00785
Organism: Streptococcus sp. KHUD_015
The steps and any description are KEGG's general ones. This genome's genes are matched to them by orthology.
Only part of this genome's gene assignments is listed here.
Class: Metabolism > Metabolism of cofactors and vitamins

Reactions:
  Enzyme N6-(dihydrolipoyl)lysine <=> Enzyme N6-(lipoyl)lysine. Enzyme N6-(dihydrolipoyl)lysine + NAD+ <=> Enzyme N6-(lipoyl)lysine + NADH + H+ (R07618, EC 1.8.1.4). Catalysed by dihydrolipoyl dehydrogenase: lpdA (ACORHU_04545).
  Dihydrolipoylprotein <=> Lipoylprotein. Dihydrolipoylprotein + NAD+ <=> Lipoylprotein + NADH + H+ (R03815, EC 1.8.1.4). Catalysed by dihydrolipoyl dehydrogenase: lpdA.
